A KEGG organism pathway
Organism: Chlamydia muridarum Nigg3 clone G0.1.1 (Prokaryotes > Bacteria > Chlamydiota > Chlamydia)
Projected from a reference pathway through KEGG orthologs, so not all of it need apply to this organism.
Only part of this genome's gene assignments is listed here.

Reaction sequence 1 (genes listed for only part of it):
1) sn-Glycerol 3-phosphate => 1-Acyl-sn-glycerol 3-phosphate. sn-Glycerol 3-phosphate + Acyl-CoA <=> 1-Acyl-sn-glycerol 3-phosphate + CoA (R00851, EC 2.3.1.15). Catalysed by glycerol-3-phosphate O-acyltransferase: NC80_00965.
2) 1-Acyl-sn-glycerol 3-phosphate => Phosphatidate. Phosphatidate + CoA <=> 1-Acyl-sn-glycerol 3-phosphate + Acyl-CoA (R02241, EC 2.3.1.51). Catalysed by 1-acyl-sn-glycerol-3-phosphate acyltransferase: NC80_00805, NC80_03705.
3) Phosphatidate => 1,2-Diacyl-sn-glycerol. Reaction R02239.
4) 1,2-Diacyl-sn-glycerol => Triacylglycerol. Reaction R02251.

Further reactions:
  Acyl-[acyl-carrier protein] => Acyl phosphate. Acyl-[acyl-carrier protein] + Orthophosphate <=> Acyl phosphate + Acyl-carrier protein (R12240, EC 2.3.1.274). Catalysed by phosphate acyltransferase: NC80_00980.

Name of this pathway: Glycerolipid metabolism - Chlamydia muridarum Nigg3 clone G0.1.1
KEGG pathway cmm00561
Class: Metabolism > Lipid metabolism
